Eubacterium_rectale_M104_1_kbase_refined (hzauzqy/Exogenous-Nutrients): Glycine, serine, alanine, and threonine metabolism
Organism: an organism or community that the file does not name
15 reactions and 16 genes.

- L-aspartate + ATP => 4-Phospho-L-aspartate + ADP in the cytosol. aspartate kinase, irreversible, encoded by Eubacterium_rectale_M104_1.fna_assembly.RAST.CDS.949.
- L-Aspartate 4-semialdehyde + NADP+ + phosphate <=> 4-Phospho-L-aspartate + H+ + NADPH in the cytosol. aspartate-semialdehyde dehydrogenase (EC 1.2.1.11), encoded by Eubacterium_rectale_M104_1.fna_assembly.RAST.CDS.3249.
- Choline + NAD+ => betaine aldehyde + H+ + NADH in the cytosol. choline dehydrogenase (EC 1.1.1, 1.1.1.1), encoded by Eubacterium_rectale_M104_1.fna_assembly.RAST.CDS.272 or Eubacterium_rectale_M104_1.fna_assembly.RAST.CDS.1784 or Eubacterium_rectale_M104_1.fna_assembly.RAST.CDS.1945.
- L-homoserine + NAD+ <=> L-Aspartate 4-semialdehyde + H+ + NADH in the cytosol. homoserine dehydrogenase (NADH), encoded by Eubacterium_rectale_M104_1.fna_assembly.RAST.CDS.2340.
- L-homoserine + NADP+ <=> L-Aspartate 4-semialdehyde + H+ + NADPH in the cytosol. homoserine dehydrogenase (NADPH) (EC 1.1.1.3), encoded by Eubacterium_rectale_M104_1.fna_assembly.RAST.CDS.2340.
- ATP + L-homoserine => ADP + H+ + O-phosphonato-L-homoserine(2-) in the cytosol. homoserine kinase (EC 2.7.1.39), encoded by Eubacterium_rectale_M104_1.fna_assembly.RAST.CDS.1193.
- H2O + O-phosphonato-L-homoserine(2-) => phosphate + L-threonine in the cytosol. Threonine Synthase (EC 4.2.3.1), encoded by Eubacterium_rectale_M104_1.fna_assembly.RAST.CDS.3300.
- L-threonine => Acetaldehyde + Glycine in the cytosol. Threonine aldolase, encoded by Eubacterium_rectale_M104_1.fna_assembly.RAST.CDS.651.
- L-serine + 5,6,7,8-Tetrahydrofolate <=> Glycine + H2O + 5,10-Methylenetetrahydrofolate in the cytosol. Glycine Hydroxymethyltransferase, Reversible (EC 2.1.2.1), encoded by Eubacterium_rectale_M104_1.fna_assembly.RAST.CDS.2084 or Eubacterium_rectale_M104_1.fna_assembly.RAST.CDS.1040.
- L-threonine => 2-Oxobutanoate + Ammonium in the cytosol. L-Threonine Deaminase (EC 4.3.1.19), encoded by Eubacterium_rectale_M104_1.fna_assembly.RAST.CDS.1632.
- 3-Phospho-D-glycerate + NAD+ <=> 3-phosphonatooxypyruvate(3-) + H+ + NADH in the cytosol. 3-Phospho-D-glycerateNAD+ 2-oxidoreductase, encoded by Eubacterium_rectale_M104_1.fna_assembly.RAST.CDS.1941 or Eubacterium_rectale_M104_1.fna_assembly.RAST.CDS.2972.
- 3-phosphonatooxypyruvate(3-) + L-glutamate => 2-Oxoglutarate + O-Phospho-L-serine in the cytosol. Phosphoserine Transaminase (EC 2.6.1.52), encoded by Eubacterium_rectale_M104_1.fna_assembly.RAST.CDS.2973.
- H2O + O-Phospho-L-serine => phosphate + L-serine in the cytosol. Phosphoserine Phosphatase (L-Serine) (EC 3.1.3.3), encoded by Eubacterium_rectale_M104_1.fna_assembly.RAST.CDS.1193.
- H2O + O2 + Sarcosine => formaldehyde + Glycine + Hydrogen peroxide in the cytosol. sarcosine oxidase (EC 1.5.3.1), encoded by Eubacterium_rectale_M104_1.fna_assembly.RAST.CDS.870.
- L-Allo-threonine => Acetaldehyde + Glycine in the cytosol. L-allo-Threonine Aldolase, encoded by Eubacterium_rectale_M104_1.fna_assembly.RAST.CDS.651.